Glycolysis/gluconeogenesis in Clostridium perfringens E str JGS1987
Subsystem of AGORA2 Clostridium perfringens E str JGS1987, a genome-scale metabolic model of Clostridium perfringens E str JGS1987, version 2.01. It holds 35 reactions and 60 genes.

1. 6-phospho-beta-glucosidase (6PHBG), EC 3.2.1.86
   H2O + Salicin 6-phosphate -> 2-(Hydroxymethyl)phenol + D-Glucose 6-phosphate  (cytosol)
   Genes: WP_003462293.1

2. alpha-D-Glucose 6-phosphate ketol-isomerase (G6PI), EC 5.3.1.9
   D-Glucose 6-phosphate <-> beta-D-glucose 6-phosphate  (cytosol)
   Genes: WP_003462349.1 or AC3_RS03930

3. beta-D-Glucose 6-phosphate ketol-isomerase (G6PI3), EC 5.3.1.9
   beta-D-glucose 6-phosphate <-> D-Fructose 6-phosphate  (cytosol)
   Genes: WP_003462349.1 or AC3_RS03930

4. Phosphofructokinase (PFK), EC 2.7.1.11
   ATP + D-Fructose 6-phosphate -> ADP + D-Fructose 1,6-bisphosphate + H+  (cytosol)
   Genes: (AC3_RS00940 or AC3_RS05520 or WP_003454596.1) or (AC3_RS09160 or I6G60_RS01285)

5. Fructose-Bisphosphate Aldolase (FBA), EC 4.1.2.13
   D-Fructose 1,6-bisphosphate <-> Dihydroxyacetone phosphate + Glyceraldehyde 3-phosphate  (cytosol)
   Genes: AC3_RS16220

6. Triose-Phosphate Isomerase (TPI), EC 5.3.1.1
   Dihydroxyacetone phosphate <-> Glyceraldehyde 3-phosphate  (cytosol)
   Genes: AC3_RS16525

7. glyceraldehyde-3-phosphate dehydrogenase (NADP+) irreversible (D_GLY3PRi)
   Glyceraldehyde 3-phosphate + H2O + NADP+ -> 3-Phospho-D-glycerate + 2 H+ + NADPH  (cytosol)
   Genes: AC3_RS12495

8. Phosphoglycerate Kinase (PGK), EC 2.7.2.3
   3-Phospho-D-glycerate + ATP <-> 3-Phospho-D-glyceroyl phosphate + ADP  (cytosol)
   Genes: (I6G60_RS08860 or AC3_RS16520) or (buk or AC3_RS04380)

9. Acylphosphatase (ACYP), EC 3.6.1.7
   3-Phospho-D-glyceroyl phosphate + H2O -> 3-Phospho-D-glycerate + H+ + phosphate  (cytosol)
   Genes: AC3_RS02750

10. Phosphoglycerate Mutase (PGM), EC 5.4.2.1, 5.4.2.11, 5.4.2.12
   D-Glycerate 2-phosphate <-> 3-Phospho-D-glycerate  (cytosol)
   Genes: WP_003448552.1 or (AC3_RS16530 or WP_003465989.1)

11. Glyceraldehyde-3-Phosphate Dehydrogenase (GAPD), EC 1.2.1.12, 1.2.1.59
   Glyceraldehyde 3-phosphate + NAD+ + phosphate <-> 3-Phospho-D-glyceroyl phosphate + H+ + NADH  (cytosol)
   Genes: AC3_RS16515

12. Fructose-Bisphosphatase (FBP), EC 3.1.3.11
   D-Fructose 1,6-bisphosphate + H2O -> D-Fructose 6-phosphate + phosphate  (cytosol)
   Genes: WP_003466888.1 or WP_003451264.1 or AC3_RS18035 or WP_003464350.1 or WP_003448688.1 or AC3_RS19105

13. Glucose-6-Phosphate Isomerase (PGI), EC 5.3.1.9
   D-Glucose 6-phosphate <-> D-Fructose 6-phosphate  (cytosol)
   Genes: WP_003462349.1 or AC3_RS03930

14. Phosphoglucomutase (PGMT), EC 5.4.2.2, 5.4.2.5, 5.4.2.8
   D-Glucose 1-phosphate <-> D-Glucose 6-phosphate  (cytosol)
   Genes: WP_004456713.1

15. Salicin 6 phosphate glucohydrolase (6PHBG2), EC 3.2.1.86
   H2O + Salicin 6-phosphate -> 2-(Hydroxymethyl)phenol + beta-D-glucose 6-phosphate  (cytosol)
   Genes: WP_003462293.1 or WP_003462293.1

16. Arbutin 6-phosphate glucohydrolase (AB6PGH), EC 3.2.1.86
   Arbutin 6-phosphate + H2O -> D-Glucose 6-phosphate + Hydroquinone  (cytosol)
   Genes: WP_003462293.1

17. Arbutin 6-phosphate glucohydrolase (AB6PGH2), EC 3.2.1.86
   Arbutin 6-phosphate + H2O -> beta-D-glucose 6-phosphate + Hydroquinone  (cytosol)
   Genes: WP_003462293.1 or WP_003462293.1

18. alcohol dehydrogenase (ethanol) (ALCD2x), EC 1.1.1.1, 1.1.1.71
   Ethanol + NAD+ <-> Acetaldehyde + H+ + NADH  (cytosol)
   Genes: (WP_003461207.1 or WP_003462216.1 or AC3_RS07470 or AC3_RS19550 or I6G60_RS01060 or AC3_RS00535 or WP_003474541.1) or (I6G60_RS01060 or AC3_RS19550 or WP_003461207.1 or WP_003462216.1 or AC3_RS07470 or AC3_RS00535 or WP_003474541.1)

19. Aldehyde Dehydrogenase (Acetaldehyde, NAD) (ALDD2x), EC 1.2.1.3, 1.2.1.5
   Acetaldehyde + H2O + NAD+ -> Acetate + 2 H+ + NADH  (cytosol)
   Genes: WP_003462366.1 or AC3_RS04155

20. Acetyl Coenzyme A Synthetase (ACS), EC 6.2.1.1
   Acetate + ATP + CoA -> Acetyl-CoA + AMP + Diphosphate  (cytosol)

21. 6-phospho-beta-glucosidase (BGLA1), EC 3.2.1.86
   6-Phospho-beta-D-glucosyl-(1,4)-D-glucose + H2O -> D-Glucose 6-phosphate + D-glucose  (cytosol)
   Genes: WP_003462293.1 or WP_003462293.1

22. aldose 1-epimerase (glucose), reversible (GALM1r), EC 5.1.3.3
   beta D-glucose <-> D-glucose  (cytosol)
   Genes: AC3_RS16190

23. Hexokinase (D-Glucose:ATP) (HEX1), EC 2.7.1.1, 2.7.1.2
   ATP + D-glucose -> ADP + D-Glucose 6-phosphate + H+  (cytosol)
   Genes: I6G60_RS01080

24. Enolase (ENO), EC 4.2.1.11
   D-Glycerate 2-phosphate <-> H2O + Phosphoenolpyruvate  (cytosol)
   Genes: AC3_RS16540 or eno

25. Pyruvate Kinase (PYK), EC 2.7.1.40
   ADP + H+ + Phosphoenolpyruvate -> ATP + Pyruvate  (cytosol)
   Genes: WP_003462745.1 or WP_003464122.1 or AC3_RS06590 or AC3_RS00935 or WP_003461304.1

26. L-Lactate Dehydrogenase (LDH_L), EC 1.1.1.27
   L-lactate + NAD+ <-> H+ + NADH + Pyruvate  (cytosol)
   Genes: (AC3_RS16770 or I6G60_RS00970) or (I6G60_RS00970 or AC3_RS16770)

27. Pyruvate,phosphate dikinase. (PPDK), EC 2.7.9.1
   ATP + phosphate + Pyruvate -> AMP + H+ + Phosphoenolpyruvate + Diphosphate  (cytosol)
   Genes: ppdK or AC3_RS02320

28. fructose-1-phosphate kinase (FRUK), EC 2.7.1.56
   ATP + D-Fructose 1-phosphate -> ADP + D-Fructose 1,6-bisphosphate + H+  (cytosol)
   Genes: ((AC3_RS15255 or WP_003457680.1) and unknown gene) or (WP_003465923.1 or AC3_RS16195)

29. fructose-1-phosphatase (FRUP)
   D-Fructose 1-phosphate + H2O -> D-Fructose + phosphate  (cytosol)
   Genes: WP_003463016.1

30. glucose-1-phosphate adenylyltransferase (GLGC), EC 2.7.7.27
   ATP + D-Glucose 1-phosphate + H+ -> ADP alpha-D-glucoside(2-) + Diphosphate  (cytosol)
   Genes: (I6G60_RS01175 or AC3_RS17055) and AC3_RS17050

31. ATPD-glucose 6-phosphotransferase (HEXb), EC 2.7.1.1
   ATP + beta D-glucose -> ADP + beta-D-glucose 6-phosphate + H+  (cytosol)
   Genes: I6G60_RS01080

32. pyruvate dehydrogenase (dihydrolipoamide dehydrogenase) (PDHc), EC 1.8.1.4
   dihydrolipoamide + NAD+ -> H+ + lipoamide + NADH  (cytosol)
   Genes: AC3_RS09785

33. Phosphoenolpyruvate Carboxykinase (GTP) (PEPCK), EC 4.1.1.32
   GTP + Oxaloacetate -> CO2 + GDP + Phosphoenolpyruvate  (cytosol)
   Genes: AC3_RS14640 or WP_003465366.1

34. Phosphofructokinase (PFK_2), EC 2.7.1.11
   ATP + D-Tagatose 6-phosphate -> ADP + H+ + D-Tagatose 1,6-biphosphate  (cytosol)
   Genes: (unknown gene and (AC3_RS15255 or WP_003457680.1)) or (AC3_RS05520 or AC3_RS00940 or WP_003454596.1) or (I6G60_RS01285 or AC3_RS09160) or (AC3_RS16195 or WP_003465923.1)

35. D-Glyceraldehyde:NAD+ Oxidoreductase Ec:1.2.1.3 (r0392)
   D-Glyceraldehyde + H2O + NAD+ <-> D-glycerate + 2 H+ + NADH  (cytosol)
   Genes: WP_003462366.1 or AC3_RS04155

Genes: WP_003462293.1, AC3_RS02750, WP_003461207.1, WP_003462216.1, AC3_RS07470, AC3_RS19550, I6G60_RS01060, AC3_RS00535, WP_003474541.1, WP_003462366.1, AC3_RS04155, AC3_RS12495, AC3_RS16540, eno, AC3_RS16220, WP_003466888.1, WP_003451264.1, AC3_RS18035, WP_003464350.1, WP_003448688.1, AC3_RS19105, AC3_RS15255, WP_003457680.1, WP_003465923.1, AC3_RS16195, WP_003463016.1, WP_003462349.1, AC3_RS03930, AC3_RS16190, AC3_RS16515, I6G60_RS01175, AC3_RS17055, AC3_RS17050, I6G60_RS01080, AC3_RS16770, I6G60_RS00970, AC3_RS09785, AC3_RS14640, WP_003465366.1, AC3_RS00940, AC3_RS05520, WP_003454596.1, AC3_RS09160, I6G60_RS01285, I6G60_RS08860, AC3_RS16520, buk, AC3_RS04380, WP_003448552.1, AC3_RS16530, WP_003465989.1, WP_004456713.1, ppdK, AC3_RS02320, WP_003462745.1, WP_003464122.1, AC3_RS06590, AC3_RS00935, WP_003461304.1, AC3_RS16525